Nitrogen metabolism in Faecalibacterium prausnitzii SL3/3
Subsystem of Path2Models BMID000000142355, a genome-scale metabolic model of Faecalibacterium prausnitzii SL3/3. It holds 5 reactions and 8 genes.
The model assigns no subsystems; reactions are grouped by the KEGG pathway of their KEGG reaction, so a group may be only a fragment of its pathway. Arrows are two-way because the pipeline did not curate directions.

1. L-Glutamate:ammonia ligase (ADP-forming) (MNXR32767_i), EC 6.3.1.2
   H(+) + L-glutamine zwitterion + ADP + phosphate <-> NH4(+) + ATP + L-glutamate  (intracellular)
   Genes: FPR_29000 or FPR_29010
   KEGG R00253

2. L-Glutamate:NADP+ oxidoreductase (transaminating) (MNXR31609_i), EC 1.4.1.13
   H(+) + 2-oxoglutarate + L-glutamine zwitterion + NADPH <-> NADP(+) + 2 L-glutamate  (intracellular)
   Genes: FPR_13720 or FPR_21350 or FPR_24470 or FPR_00970 or FPR_21390 or FPR_16460
   KEGG R00114

3. L-glutamate:NAD+ oxidoreductase (transaminating) (MNXR31608_i), EC 1.4.1.14
   H(+) + NADH(2-) + 2-oxoglutarate + L-glutamine zwitterion <-> NAD(+) + 2 L-glutamate  (intracellular)
   Genes: FPR_13720 or FPR_21350 or FPR_24470 or FPR_00970 or FPR_21390 or FPR_16460
   KEGG R00093

4. L-Glutamate:NADP+ oxidoreductase (deaminating) (MNXR33333_i), EC 1.4.1.13, 1.4.1.2, 1.4.1.3, 1.4.1.4
   H2O + NADP(+) + L-glutamate <-> H(+) + NH4(+) + 2-oxoglutarate + NADPH  (intracellular)
   Genes: FPR_21390 or FPR_00970 or FPR_13720 or FPR_21350 or FPR_24470
   KEGG R00248

5. L-glutamate:NAD+ oxidoreductase (deaminating) (MNXR32818_i), EC 1.4.1.2, 1.4.1.3, 1.4.1.4
   H2O + NAD(+) + L-glutamate <-> H(+) + NADH(2-) + NH4(+) + 2-oxoglutarate  (intracellular)
   Genes: FPR_21390 or FPR_00970 or FPR_13720 or FPR_21350 or FPR_24470
   KEGG R00243